Alanine, aspartate and glutamate metabolism in Shuttleworthella satelles DSM 14600
Subsystem of 626523.3 (emmamglass/ProbioticsAndWomensHealth), a genome-scale metabolic model of Shuttleworthella satelles DSM 14600. It holds 14 reactions and 17 genes.
The model file names no subsystems; reactions are grouped by the subsystem or pathway that their identifiers have in BiGG, VMH, KEGG or MetaCyc, so a group may be only a fragment of its pathway.
Gene identifiers with a prefix, such as ere:EUBREC_1607, appear to be sequence matches in KEGG and can belong to other species.

reaction | equation | compartment | EC | gene rule | PMID
ARGSS | L-Aspartate + Citrulline + ATP -> L-Argininosuccinate + PPi + AMP + 2 H+ | cytosol | 6.3.4.5 | ere:EUBREC_1607 | -
2-(Nomega-L-arginino)succinate arginine-lyase (fumarate-forming) | L-Argininosuccinate <-> L-Arginine + Fumarate | cytosol | 4.3.2.1 | rho:RHOM_08595 | -
L-Alanine:NAD+ oxidoreductase (deaminating) | H2O + NAD + L-Alanine <-> NADH + NH3 + Pyruvate + H+ | cytosol | 1.4.1.1 | avc:NCTC10951_01568 | -
ALT | 2-Oxoglutarate + L-Alanine <-> Pyruvate + L-Glutamate | cytosol | 2.6.1.2 | moi:MOVS_06120 | -
Glucosamine--Fructose-6-Phosphate Aminotransferase (Isomerizing) | L-Glutamine + D-fructose-6-phosphate <-> L-Glutamate + D-Glucosamine phosphate | cytosol | 2.6.1.16 | mas:Mahau_0167 or ere:EUBREC_0825 | -
Glutamate Dehydrogenase 2 | H2O + NADP + L-Glutamate <-> NADPH + NH3 + 2-Oxoglutarate + H+ | cytosol | 1.4.1.3, 1.4.1.4 | bfi:CIY_14620 or bfi:CIY_15730 or phx:KGNDJEFE_01414 | -
GOGAT | NADP + 2 L-Glutamate <-> NADPH + 2-Oxoglutarate + L-Glutamine + H+ | cytosol | 1.4.1.13 | bfi:CIY_15730 or phx:KGNDJEFE_01414 | -
2-oxoglutarate-glutamate aminotransferase | 2-Oxoglutarate + L-Aspartate <-> L-Glutamate + Oxaloacetate | cytosol | 2.6.1.1 | pxv:FXF36_04150 | -
Glutamate-Ammonia Ligase | ATP + NH3 + L-Glutamate -> ADP + Phosphate + L-Glutamine + H+ | cytosol | 6.3.1.2 | rho:RHOM_02515 | -
GLUN | H2O + L-Glutamine -> NH3 + L-Glutamate | cytosol | 3.5.1.2, 3.5.1.38, 6.3.5.4 | pxv:FXF36_13725 or haxi:HAALTHF_04080n or pxv:FXF36_13720 | -
(S)-1-Pyrroline-5-Carboxylate:Nadp+ Oxidoreductase | 2 H2O + NADP + 1-Pyrroline-5-carboxylate <-> NADPH + L-Glutamate + H+ | cytosol | 1.5.1.12 | - | -
AS | H2O + ATP + L-Aspartate + L-Glutamine -> PPi + AMP + L-Glutamate + 2 H+ + L-Asparagine | cytosol | 6.3.5.4 | egv:EGCR1_05605 | -
L-Aspartate:ammonia ligase (AMP-forming) | ATP + NH3 + L-Aspartate -> L-Asparagine + PPi + AMP + 2 H+ | cytosol | 6.3.1.1, 6.3.5.4 | pxv:FXF36_06550 | -
Aspartate Racemase | L-Aspartate <-> D-Aspartate | cytosol | 5.1.1.13 | fpla:A4U99_01405 | -

Genes: ere:EUBREC_1607, mas:Mahau_0167, ere:EUBREC_0825, bfi:CIY_14620, bfi:CIY_15730, phx:KGNDJEFE_01414, rho:RHOM_02515, pxv:FXF36_13725, haxi:HAALTHF_04080n, pxv:FXF36_13720, moi:MOVS_06120, avc:NCTC10951_01568, pxv:FXF36_06550, fpla:A4U99_01405, pxv:FXF36_04150, egv:EGCR1_05605, rho:RHOM_08595